Vitamin B6 metabolism in Streptococcus pneumoniae GA41410
Subsystem of AGORA2 Streptococcus pneumoniae GA41410, a genome-scale metabolic model of Streptococcus pneumoniae GA41410, version 2.01. It holds 4 reactions and 3 genes.

- H2O + O-Phospho-4-hydroxy-L-threonine -> 4-Hydroxy-L-threonine + phosphate in the cytosol. 4-Hydroxy-L-threonine synthase (EC 4.2.3.1), encoded by SPAR70_RS14775.
- Glyceraldehyde 3-phosphate + L-glutamine + D-ribulose 5-phosphate(2-) -> L-glutamate + 3 H2O + H+ + phosphate + Pyridoxal 5-phosphate in the cytosol. Pyridoxine biosynthesis glutamine amidotransferase (EC 2.4.2.-), encoded by SPAR70_RS11100.
- O2 + Pyridoxine -> Hydrogen peroxide + Pyridoxal in the cytosol. Pyridoxine:Oxygen Oxidoreductase (Deaminating) irreversible, no gene assigned.
- ATP + Pyridoxal -> ADP + H+ + Pyridoxal 5-phosphate in the cytosol. Pyridoxal Kinase (EC 2.7.1.35), encoded by 760811.3.1604_12.peg.

Genes: SPAR70_RS14775, SPAR70_RS11100, 760811.3.1604_12.peg